# Biosynthesis of cofactors - Mycobacterium intracellulare MOTT-02 (part 2 of 2)
KEGG pathway mit01240
Organism: Mycobacterium intracellulare MOTT-02 (Prokaryotes > Bacteria > Actinomycetota > Mycobacterium)
Derived from the reference map by orthology, which does not show that the pathway is active here.

## Menaquinone biosynthesis, chorismate (+ polyprenyl-PP) => menaquinol (module M00116, partly present)
6. 2-Succinylbenzoyl-CoA => 1,4-Dihydroxy-2-naphthoyl-CoA. 2-Succinylbenzoyl-CoA <=> 1,4-Dihydroxy-2-naphthoyl-CoA + H2O (R07263, EC 4.1.3.36). Catalysed by naphthoate synthase: OCO_44830.
7. 1,4-Dihydroxy-2-naphthoyl-CoA => 1,4-Dihydroxy-2-naphthoate. 1,4-Dihydroxy-2-naphthoyl-CoA + H2O <=> 1,4-Dihydroxy-2-naphthoate + CoA (R07262, EC 3.1.2.28). Catalysed by 1,4-dihydroxy-2-naphthoyl-CoA hydrolase: OCO_26990.
8. 1,4-Dihydroxy-2-naphthoate + all-trans-Polyprenyl diphosphate => Demethylmenaquinol. all-trans-Polyprenyl diphosphate + 1,4-Dihydroxy-2-naphthoate <=> Demethylmenaquinol + Diphosphate + CO2 (R10757, EC 2.5.1.74). Catalysed by 1,4-dihydroxy-2-naphthoate polyprenyltransferase: OCO_44970.
9. Demethylmenaquinol => Menaquinol. Demethylmenaquinol + S-Adenosyl-L-methionine <=> Menaquinol + S-Adenosyl-L-homocysteine (R09736, EC 2.1.1.163). Catalysed by demethylmenaquinone methyltransferase / 2-methoxy-6-polyprenyl-1,4-benzoquinol methylase: OCO_44680.

## Tetrahydrofolate biosynthesis, mediated by ribA and trpF, GTP => THF (module M00840, partly present)
1. GTP => 2,5-Diamino-6-(5-phospho-D-ribosylamino)pyrimidin-4(3H)-one. Reaction R00425 (OCO_32150), as in step 1 of module M00125.
2. 2,5-Diamino-6-(5-phospho-D-ribosylamino)pyrimidin-4(3H)-one => Dihydroneopterin phosphate. Reaction R11072. No gene is listed for this step.
3. Dihydroneopterin phosphate => 7,8-Dihydroneopterin. Reaction R04621. No gene is listed for this step.
4. 7,8-Dihydroneopterin => 6-(Hydroxymethyl)-7,8-dihydropterin. 7,8-Dihydroneopterin <=> Glycolaldehyde + 6-(Hydroxymethyl)-7,8-dihydropterin (R03504, EC 4.1.2.25). Catalysed by 7,8-dihydroneopterin aldolase/epimerase/oxygenase: OCO_04590.
5. 6-(Hydroxymethyl)-7,8-dihydropterin => 6-Hydroxymethyl-7,8-dihydropterin diphosphate. ATP + 6-(Hydroxymethyl)-7,8-dihydropterin <=> AMP + 6-Hydroxymethyl-7,8-dihydropterin diphosphate (R03503, EC 2.7.6.3). Catalysed by 2-amino-4-hydroxy-6-hydroxymethyldihydropteridine diphosphokinase: OCO_04600.
6. From the product of step 4: 6-(Hydroxymethyl)-7,8-dihydropterin => Dihydropteroate. 6-(Hydroxymethyl)-7,8-dihydropterin + 4-Aminobenzoate <=> Dihydropteroate + H2O (R03066, EC 2.5.1.15). Catalysed by dihydropteroate synthase: OCO_04580, OCO_12610.
7. From the product of step 5: 6-Hydroxymethyl-7,8-dihydropterin diphosphate => Dihydropteroate. 6-Hydroxymethyl-7,8-dihydropterin diphosphate + 4-Aminobenzoate <=> Diphosphate + Dihydropteroate (R03067, EC 2.5.1.15). Catalysed by dihydropteroate synthase: OCO_04580, OCO_12610.
8. Dihydropteroate => Dihydrofolate. ATP + Dihydropteroate + L-Glutamate <=> ADP + Orthophosphate + Dihydrofolate (R02237, EC 6.3.2.12, 6.3.2.17). Catalysed by dihydrofolate synthase / folylpolyglutamate synthase: OCO_17880.
9. Dihydrofolate <=> Tetrahydrofolate. Tetrahydrofolate + NAD+ <=> Dihydrofolate + NADH + H+ (R00936, EC 1.5.1.3). Catalysed by dihydrofolate reductase: OCO_34760. Alternatively: Tetrahydrofolate + NADP+ <=> Dihydrofolate + NADPH + H+ (R00939, EC 1.5.1.3). Catalysed by dihydrofolate reductase: OCO_34760.

## De novo pyrimidine biosynthesis, glutamine (+ PRPP) => UMP (module M00051, partly present)
1. L-Glutamine => Carbamoyl phosphate. 2 ATP + L-Glutamine + HCO3- + H2O <=> 2 ADP + Orthophosphate + L-Glutamate + Carbamoyl phosphate (R00575, EC 6.3.5.5). Catalysed by carbamoyl-phosphate synthase large subunit: OCO_32370; carbamoyl-phosphate synthase small subunit: OCO_32380.
2. Carbamoyl phosphate => N-Carbamoyl-L-aspartate. Carbamoyl phosphate + L-Aspartate <=> Orthophosphate + N-Carbamoyl-L-aspartate (R01397, EC 2.1.3.2). Catalysed by aspartate carbamoyltransferase catalytic subunit: OCO_32410.
3. N-Carbamoyl-L-aspartate => (S)-Dihydroorotate. (S)-Dihydroorotate + H2O <=> N-Carbamoyl-L-aspartate (R01993, EC 3.5.2.3). Catalysed by dihydroorotase: OCO_32400.
4. (S)-Dihydroorotate => Orotate. (S)-Dihydroorotate + Quinone <=> Orotate + Hydroquinone (R01868, EC 1.3.5.2). Catalysed by dihydroorotate dehydrogenase: OCO_23540.
5. Orotate + 5-Phospho-alpha-D-ribose 1-diphosphate => Orotidine 5'-phosphate. Orotidine 5'-phosphate + Diphosphate <=> Orotate + 5-Phospho-alpha-D-ribose 1-diphosphate (R01870, EC 2.4.2.10). Catalysed by orotate phosphoribosyltransferase: OCO_47010.
6. Orotidine 5'-phosphate => UMP. Orotidine 5'-phosphate <=> UMP + CO2 (R00965, EC 4.1.1.23). Catalysed by orotidine-5'-phosphate decarboxylase: OCO_32360.

## Thiamine biosynthesis, prokaryotes, AIR (+ DXP/glycine) => TMP/TPP (module M00895, partly present)
1. Sulfur-carrier protein => Adenylyl-[sulfur-carrier protein]. Reaction R07459. No gene is listed for this step.
2. Adenylyl-[sulfur-carrier protein] => Thiocarboxy-[sulfur-carrier protein]. Reaction R07461. No gene is listed for this step.
3. New starting compound: Glycine => Iminoglycine. Glycine + Oxygen <=> Iminoglycine + Hydrogen peroxide (R07463, EC 1.4.3.19). Catalysed by glycine oxidase: OCO_46600.
4. 1-Deoxy-D-xylulose 5-phosphate + Iminoglycine + Thiocarboxy-[sulfur-carrier protein] => 2-[(2R,5Z)-2-Carboxy-4-methylthiazol-5(2H)-ylidene]ethyl phosphate. 1-Deoxy-D-xylulose 5-phosphate + Iminoglycine + Thiocarboxy-[sulfur-carrier protein] <=> 2-[(2R,5Z)-2-Carboxy-4-methylthiazol-5(2H)-ylidene]ethyl phosphate + Sulfur-carrier protein + 2 H2O (R10247, EC 2.8.1.10). Catalysed by thiazole synthase: OCO_46580.
5. 2-[(2R,5Z)-2-Carboxy-4-methylthiazol-5(2H)-ylidene]ethyl phosphate => 2-(2-Carboxy-4-methylthiazol-5-yl)ethyl phosphate. Reaction R09977. No gene is listed for this step.
6. New starting compound: Aminoimidazole ribotide => 4-Amino-2-methyl-5-(phosphooxymethyl)pyrimidine. Aminoimidazole ribotide + S-Adenosyl-L-methionine <=> 4-Amino-2-methyl-5-(phosphooxymethyl)pyrimidine + 5'-Deoxyadenosine + L-Methionine + Formate + CO (R03472, EC 4.1.99.17). Catalysed by phosphomethylpyrimidine synthase: OCO_46350.
7. 4-Amino-2-methyl-5-(phosphooxymethyl)pyrimidine => 4-Amino-5-hydroxymethyl-2-methylpyrimidine diphosphate. ATP + 4-Amino-2-methyl-5-(phosphooxymethyl)pyrimidine <=> ADP + 4-Amino-5-hydroxymethyl-2-methylpyrimidine diphosphate (R04509, EC 2.7.4.7). Catalysed by hydroxymethylpyrimidine/phosphomethylpyrimidine kinase: OCO_46360.
8. 4-Amino-5-hydroxymethyl-2-methylpyrimidine diphosphate + 2-(2-Carboxy-4-methylthiazol-5-yl)ethyl phosphate => Thiamin monophosphate. 4-Amino-5-hydroxymethyl-2-methylpyrimidine diphosphate + 2-(2-Carboxy-4-methylthiazol-5-yl)ethyl phosphate <=> Thiamin monophosphate + Diphosphate + CO2 (R10712, EC 2.5.1.3). Catalysed by thiamine-phosphate pyrophosphorylase: OCO_46610.
9. Thiamin monophosphate => Thiamin diphosphate. ATP + Thiamin monophosphate <=> ADP + Thiamin diphosphate (R00617, EC 2.7.4.16). Catalysed by thiamine-monophosphate kinase: OCO_36480.

## Molybdenum cofactor biosynthesis, GTP => molybdenum cofactor (module M00880, partly present)
1. GTP => (8S)-3',8-Cyclo-7,8-dihydroguanosine 5'-triphosphate. GTP + S-Adenosyl-L-methionine + Reduced acceptor <=> (8S)-3',8-Cyclo-7,8-dihydroguanosine 5'-triphosphate + 5'-Deoxyadenosine + L-Methionine + Acceptor (R09394, EC 4.1.99.22). Catalysed by GTP 3',8-cyclase: OCO_08650.
2. (8S)-3',8-Cyclo-7,8-dihydroguanosine 5'-triphosphate => Precursor Z. (8S)-3',8-Cyclo-7,8-dihydroguanosine 5'-triphosphate + H2O <=> Precursor Z + Diphosphate (R11372, EC 4.6.1.17). Catalysed by cyclic pyranopterin monophosphate synthase: OCO_08600.
3. Precursor Z => Molybdopterin. Precursor Z + 2 Thiocarboxy-[sulfur-carrier protein] <=> Molybdopterin + 2 Sulfur-carrier protein (R09395, EC 2.8.1.12). Catalysed by molybdopterin synthase catalytic subunit: OCO_08620.
4. Molybdopterin => Adenylated molybdopterin. Reaction R09726. No gene is listed for this step.
5. Adenylated molybdopterin => Molybdoenzyme molybdenum cofactor. Adenylated molybdopterin + Molybdate <=> Molybdoenzyme molybdenum cofactor + AMP + H2O (R09735, EC 2.10.1.1). Catalysed by molybdopterin molybdotransferase: OCO_09750, OCO_46110.

## C1-unit interconversion, prokaryotes (module M00140, partly present)
1. Tetrahydrofolate => 5,10-Methylenetetrahydrofolate. 5,10-Methylenetetrahydrofolate + Glycine + H2O <=> Tetrahydrofolate + L-Serine (R00945, EC 2.1.2.1). Catalysed by glycine hydroxymethyltransferase: OCO_11210.
2. 5,10-Methylenetetrahydrofolate <=> 5,10-Methenyltetrahydrofolate. 5,10-Methylenetetrahydrofolate + NADP+ <=> 5,10-Methenyltetrahydrofolate + NADPH (R01220, EC 1.5.1.5). Catalysed by methylenetetrahydrofolate dehydrogenase (NADP+) / methenyltetrahydrofolate cyclohydrolase: OCO_41880.
3. 5,10-Methenyltetrahydrofolate <=> 10-Formyltetrahydrofolate. 5,10-Methenyltetrahydrofolate + H2O <=> 10-Formyltetrahydrofolate + H+ (R01655, EC 3.5.4.9). Catalysed by methylenetetrahydrofolate dehydrogenase (NADP+) / methenyltetrahydrofolate cyclohydrolase: OCO_41880.
4. 10-Formyltetrahydrofolate => Tetrahydrofolate. Reaction R00943. No gene is listed for this step.

## Further reactions
Cobalt-sirohydrochlorin => Cobalt-factor III. Cobalt-sirohydrochlorin + S-Adenosyl-L-methionine <=> Cobalt-factor III + S-Adenosyl-L-homocysteine (R05808, EC 2.1.1.151). Catalysed by precorrin-2 C20-methyltransferase / precorrin-3B C17-methyltransferase: OCO_24260.
Cobalt-precorrin 4 => Cobalt-precorrin 5A. Cobalt-precorrin 4 + S-Adenosyl-L-methionine <=> Cobalt-precorrin 5A + S-Adenosyl-L-homocysteine (R05810, EC 2.1.1.271). Catalysed by precorrin-4/cobalt-precorrin-4 C11-methyltransferase: OCO_24220.
Cobalt-precorrin 6 => Cobalt-dihydro-precorrin 6. Cobalt-precorrin 6 + NADH + H+ <=> Cobalt-dihydro-precorrin 6 + NAD+ (R05812, EC 1.3.1.106). Catalysed by precorrin-6A/cobalt-precorrin-6A reductase: OCO_24230.
Cobalt-dihydro-precorrin 6 => Cobalt-precorrin 7. Cobalt-dihydro-precorrin 6 + S-Adenosyl-L-methionine <=> Cobalt-precorrin 7 + S-Adenosyl-L-homocysteine + CO2 (R07774, EC 2.1.1.196). Catalysed by precorrin-6B C5,15-methyltransferase / cobalt-precorrin-6B C5,C15-methyltransferase: OCO_24210.
Cobalt-precorrin 7 => Cobalt-precorrin 8. Cobalt-precorrin 7 + S-Adenosyl-L-methionine <=> Cobalt-precorrin 8 + S-Adenosyl-L-homocysteine (R07775, EC 2.1.1.289). Catalysed by precorrin-6B C5,15-methyltransferase / cobalt-precorrin-6B C5,C15-methyltransferase: OCO_24210.
Cobalt-precorrin 8 <=> Cobyrinate (R05814, EC 5.4.99.60). Catalysed by precorrin-8X/cobalt-precorrin-8 methylmutase: OCO_24270.
Cobyrinate => Cob(II)yrinate a,c diamide. Cobyrinate + 2 L-Glutamine + 2 ATP + 2 H2O <=> Cob(II)yrinate a,c diamide + 2 L-Glutamate + 2 ADP + 2 Orthophosphate (R05815, EC 6.3.5.11). Catalysed by cobyrinic acid a,c-diamide synthase: OCO_35310.
3-Ketoglutaryl-[acp] methyl ester => 3-Hydroxyglutaryl-[acp] methyl ester. 3-Ketoglutaryl-[acp] methyl ester + NADPH + H+ <=> 3-Hydroxyglutaryl-[acp] methyl ester + NADP+ (R10116, EC 1.1.1.100). Catalysed by 3-oxoacyl-[acyl-carrier protein] reductase: OCO_05110, OCO_07580, OCO_13290, OCO_14910, OCO_16340, OCO_16520, OCO_18800, OCO_19150, OCO_19160, OCO_28640, OCO_40390, OCO_48260, OCO_50810, OCO_50940.
3-Ketopimeloyl-[acp] methyl ester => 3-Hydroxypimeloyl-[acp] methyl ester. 3-Ketopimeloyl-[acp] methyl ester + NADPH + H+ <=> 3-Hydroxypimeloyl-[acp] methyl ester + NADP+ (R10120, EC 1.1.1.100). Catalysed by 3-oxoacyl-[acyl-carrier protein] reductase: OCO_05110, OCO_07580, OCO_13290, OCO_14910, OCO_16340, OCO_16520, OCO_18800, OCO_19150, OCO_19160, OCO_28640, OCO_40390, OCO_48260, OCO_50810, OCO_50940.
4-Hydroxy-3-polyprenylbenzoate => 2-Polyprenylphenol. 2-Polyprenylphenol + CO2 <=> 4-Hydroxy-3-polyprenylbenzoate (R04985, EC 4.1.1.98). Catalysed by 4-hydroxy-3-polyprenylbenzoate decarboxylase: OCO_39810; flavin prenyltransferase: OCO_39820.
2-Methoxy-6-all-trans-polyprenyl-1,4-benzoquinol => 5-Methoxy-2-methyl-3-(all-trans-polyprenyl)benzene-1,4-diol. S-Adenosyl-L-methionine + 2-Methoxy-6-all-trans-polyprenyl-1,4-benzoquinol <=> S-Adenosyl-L-homocysteine + 5-Methoxy-2-methyl-3-(all-trans-polyprenyl)benzene-1,4-diol (R09737, EC 2.1.1.201). Catalysed by demethylmenaquinone methyltransferase / 2-methoxy-6-polyprenyl-1,4-benzoquinol methylase: OCO_44680.
D-Fructose 6-phosphate => D-Mannose 6-phosphate. D-Mannose 6-phosphate <=> D-Fructose 6-phosphate (R00772, EC 5.3.1.8). Catalysed by mannose-6-phosphate isomerase: OCO_40770.
D-Mannose 1-phosphate => GDP-mannose. GTP + D-Mannose 1-phosphate <=> Diphosphate + GDP-mannose (R00885, EC 2.7.7.13). Catalysed by mannose-1-phosphate guanylyltransferase: OCO_40870.
D-Glucose 1-phosphate => UDP-glucose. UTP + D-Glucose 1-phosphate <=> Diphosphate + UDP-glucose (R00289, EC 2.7.7.9). Catalysed by UTP--glucose-1-phosphate uridylyltransferase: OCO_09740.
UDP-glucose => UDP-glucuronate. UDP-glucose + H2O + 2 NAD+ <=> UDP-glucuronate + 2 NADH + 2 H+ (R00286, EC 1.1.1.22). Catalysed by UDPglucose 6-dehydrogenase: OCO_47300.
2-Oxo-3-hydroxy-4-phosphobutanoate <=> O-Phospho-4-hydroxy-L-threonine. O-Phospho-4-hydroxy-L-threonine + 2-Oxoglutarate <=> 2-Oxo-3-hydroxy-4-phosphobutanoate + L-Glutamate (R05085, EC 2.6.1.52). Catalysed by phosphoserine aminotransferase: OCO_08810.
Pyridoxine phosphate => Pyridoxal phosphate. Pyridoxine phosphate + Oxygen <=> Hydrogen peroxide + Pyridoxal phosphate (R00278, EC 1.4.3.5). Catalysed by pyridoxamine 5'-phosphate oxidase: OCO_08870.
(2S)-2-Phospholactate => (2S)-Lactyl-2-diphospho-5'-guanosine. (2S)-2-Phospholactate + GTP <=> (2S)-Lactyl-2-diphospho-5'-guanosine + Diphosphate (R09397, EC 2.7.7.68). Catalysed by 2-phospho-L-lactate/phosphoenolpyruvate guanylyltransferase: OCO_36520.
(2S)-Lactyl-2-diphospho-5'-guanosine + 7,8-Didemethyl-8-hydroxy-5-deazariboflavin => Coenzyme F420-0. 7,8-Didemethyl-8-hydroxy-5-deazariboflavin + (2S)-Lactyl-2-diphospho-5'-guanosine <=> Coenzyme F420-0 + GMP (R09398, EC 2.7.8.28). Catalysed by LPPG:FO 2-phospho-L-lactate transferase: OCO_40830.
3-Aminopropanal => beta-Alanine. 3-Aminopropanal + NAD+ + H2O <=> beta-Alanine + NADH + H+ (R00904, EC 1.2.1.3). Catalysed by aldehyde dehydrogenase (NAD+): OCO_06050, OCO_08120, OCO_11800, OCO_12500, OCO_13440, OCO_14280, OCO_17100, OCO_19020, OCO_33880, OCO_38460, OCO_48670, OCO_49740, OCO_50310.
8-Amino-7-(carboxyamino)nonanoate => Dethiobiotin. 8-Amino-7-(carboxyamino)nonanoate + ATP <=> Dethiobiotin + ADP + Orthophosphate (R12934, EC 6.3.3.3). Catalysed by dethiobiotin synthetase: OCO_30470.
L-Glutamate => gamma-L-Glutamyl-L-cysteine. ATP + L-Glutamate + L-Cysteine <=> ADP + Orthophosphate + gamma-L-Glutamyl-L-cysteine (R00894, EC 6.3.2.2). Catalysed by glutamate---cysteine ligase: OCO_03520.
D-Ribose 5-phosphate + D-Glyceraldehyde 3-phosphate + L-Glutamine => Pyridoxal phosphate. D-Ribose 5-phosphate + D-Glyceraldehyde 3-phosphate + L-Glutamine <=> Pyridoxal phosphate + L-Glutamate + 3 H2O + Orthophosphate (R10089, EC 4.3.3.6). Catalysed by pyridoxal 5'-phosphate synthase pdxS subunit: OCO_33220; pyridoxal 5'-phosphate synthase pdxT subunit: OCO_33200.
Chorismate => 4-Amino-4-deoxychorismate. Chorismate + L-Glutamine <=> 4-Amino-4-deoxychorismate + L-Glutamate (R01716, EC 2.6.1.85). Catalysed by para-aminobenzoate synthetase component II: OCO_00150; para-aminobenzoate synthetase component I: OCO_10000.
4-Amino-4-deoxychorismate => 4-Aminobenzoate. 4-Amino-4-deoxychorismate <=> 4-Aminobenzoate + Pyruvate (R05553, EC 4.1.3.38). Catalysed by 4-amino-4-deoxychorismate lyase: OCO_06580.
Phylloquinone => Phylloquinol. Phylloquinone + NADH + H+ <=> Phylloquinol + NAD+ (R03816, EC 1.6.5.2). Catalysed by NAD(P)H dehydrogenase (quinone): OCO_36680.
Heme => Heme O. Heme + H2O + trans,trans-Farnesyl diphosphate <=> Heme O + Diphosphate (R07411, EC 2.5.1.141). Catalysed by heme o synthase: OCO_31800.
Heme O => Heme A. Heme O + H2O + 2 Acceptor <=> Heme A + 2 Reduced acceptor (R07412, EC 1.17.99.9). Catalysed by heme a synthase: OCO_31780.
GTP => 7,8-Dihydroneopterin 3'-triphosphate. GTP + H2O <=> 7,8-Dihydroneopterin 3'-triphosphate + Formate (R00424, EC 3.5.4.16). Catalysed by GTP cyclohydrolase IA: OCO_04570.
4-Methyl-5-(2-phosphooxyethyl)thiazole + 4-Amino-5-hydroxymethyl-2-methylpyrimidine diphosphate => Thiamin monophosphate. 4-Amino-5-hydroxymethyl-2-methylpyrimidine diphosphate + 4-Methyl-5-(2-phosphooxyethyl)thiazole <=> Diphosphate + Thiamin monophosphate (R03223, EC 2.5.1.3). Catalysed by thiamine-phosphate pyrophosphorylase: OCO_46610.
Menaquinone => Menaquinol. Menaquinone + H+ + NADH <=> Menaquinol + NAD+ (R02964, EC 1.6.5.2). Catalysed by NAD(P)H dehydrogenase (quinone): OCO_36680.
NAD+ => NADP+. ATP + NAD+ <=> ADP + NADP+ (R00104, EC 2.7.1.23). Catalysed by NAD+ kinase: OCO_29180.
Dihydrofolate <=> Folate. Dihydrofolate + NAD+ <=> Folate + NADH + H+ (R02235, EC 1.5.1.3). Catalysed by dihydrofolate reductase: OCO_34760.
Folate => Tetrahydrofolate. Tetrahydrofolate + 2 NAD+ <=> Folate + 2 NADH + 2 H+ (R00937, EC 1.5.1.3). Catalysed by dihydrofolate reductase: OCO_34760.
Tetrahydrofolate <=> THF-L-glutamate. ATP + Tetrahydrofolate + L-Glutamate <=> ADP + Orthophosphate + THF-L-glutamate (R00942, EC 6.3.2.17). Catalysed by dihydrofolate synthase / folylpolyglutamate synthase: OCO_17880.
Folate => Tetrahydrofolate. Tetrahydrofolate + 2 NADP+ <=> Folate + 2 NADPH + 2 H+ (R00940, EC 1.5.1.3). Catalysed by dihydrofolate reductase: OCO_34760.
Dihydrofolate <=> Folate. Dihydrofolate + NADP+ <=> Folate + NADPH + H+ (R02236, EC 1.5.1.3). Catalysed by dihydrofolate reductase: OCO_34760.
UDP-glucuronate <=> UDP-D-galacturonate (R01385, EC 5.1.3.6). Catalysed by UDP-glucuronate 4-epimerase: OCO_07870, OCO_25960.
4-Amino-5-hydroxymethyl-2-methylpyrimidine => 4-Amino-2-methyl-5-(phosphooxymethyl)pyrimidine. ATP + 4-Amino-5-hydroxymethyl-2-methylpyrimidine <=> ADP + 4-Amino-2-methyl-5-(phosphooxymethyl)pyrimidine (R03471, EC 2.7.1.49). Catalysed by hydroxymethylpyrimidine/phosphomethylpyrimidine kinase: OCO_46360.
Enzyme N6-(dihydrolipoyl)lysine <=> Enzyme N6-(lipoyl)lysine. Enzyme N6-(dihydrolipoyl)lysine + NAD+ <=> Enzyme N6-(lipoyl)lysine + NADH + H+ (R07618, EC 1.8.1.4). Catalysed by dihydrolipoyl dehydrogenase: OCO_45820.
L-Methionine => S-Adenosyl-L-methionine. Orthophosphate + Diphosphate + S-Adenosyl-L-methionine <=> ATP + L-Methionine + H2O (R00177, EC 2.5.1.6). Catalysed by S-adenosylmethionine synthetase: OCO_32300.
Nicotinamide => Nicotinate. Nicotinamide + H2O <=> Nicotinate + Ammonia (R01268, EC 3.5.1.19). Catalysed by nicotinamidase/pyrazinamidase: OCO_24740.
Nicotinate => Nicotinate D-ribonucleotide. Nicotinate D-ribonucleotide + Diphosphate + ADP + Orthophosphate <=> Nicotinate + 5-Phospho-alpha-D-ribose 1-diphosphate + ATP + H2O + H+ (R01724, EC 6.3.4.21). Catalysed by nicotinate phosphoribosyltransferase: OCO_16140.
Cob(I)alamin => Cobamide coenzyme. ATP + Cob(I)alamin <=> Triphosphate + Cobamide coenzyme (R01492, EC 2.5.1.17). Catalysed by cob(I)alamin adenosyltransferase: OCO_15920; cob(I)alamin adenosyltransferase: OCO_35320.
L-Cysteine => [Enzyme]-S-sulfanylcysteine. [Enzyme]-cysteine + L-Cysteine <=> [Enzyme]-S-sulfanylcysteine + L-Alanine (R07460, EC 2.8.1.7). Catalysed by cysteine desulfurase: OCO_36930.
Reduced FMN => Dimethylbenzimidazole. Reduced FMN + Oxygen <=> Dimethylbenzimidazole + D-Erythrose 4-phosphate + H2O (R09083, EC 1.13.11.79). Catalysed by 5,6-dimethylbenzimidazole synthase: OCO_47660.
7,8-Dihydrobiopterin => Tetrahydrobiopterin. Tetrahydrobiopterin + NADP+ <=> 7,8-Dihydrobiopterin + NADPH + H+ (R11765, EC 1.5.1.3). Catalysed by dihydrofolate reductase: OCO_34760.
THF-polyglutamate <=> THF-polyglutamate. ATP + THF-polyglutamate(n) + L-Glutamate <=> ADP + Orthophosphate + THF-polyglutamate(n+1) (R04241, EC 6.3.2.17). Catalysed by dihydrofolate synthase / folylpolyglutamate synthase: OCO_17880.

## Modules complete in this genome
Adenine ribonucleotide biosynthesis, IMP => ADP,ATP (M00049)
Pyrimidine ribonucleotide biosynthesis, UMP => UDP/UTP,CDP/CTP (M00052)
NAD biosynthesis, aspartate => quinolinate => NAD (M00115)
Pantothenate biosynthesis, valine/L-aspartate => pantothenate (M00119)
Coenzyme A biosynthesis, pantothenate => CoA (M00120)
Cobalamin biosynthesis, cobyrinate a,c-diamide => cobalamin (M00122)
Biotin biosynthesis, pimeloyl-ACP/CoA => biotin (M00123)
Siroheme biosynthesis, glutamyl-tRNA => siroheme (M00846)
Lipoic acid biosynthesis, plants and bacteria, octanoyl-ACP => dihydrolipoyl-E2/H (M00881)
Heme biosynthesis, bacteria, glutamyl-tRNA => coproporphyrin III => heme (M00926)
Pyridoxal phosphate biosynthesis, R5P + glyceraldehyde-3P + glutamine => pyridoxal-P (M00916)
